One subsystem of AGORA2 Escherichia coli P0302308 2, a genome-scale metabolic model of Escherichia coli P0302308 2, version 2.01: 13 reactions and 14 genes.

- 5-amino-1-(5-phospho-D-ribosyl)imidazole + H2O + NAD+ -> 4-Amino-2-methyl-5-phosphomethylpyrimidine + 2 Formate + 3 H+ + NADH in the cytosol. 4-amino-2-methyl-5-phosphomethylpyrimidine synthetase, no gene assigned.
- 4-Amino-2-methyl-5-phosphomethylpyrimidine + ATP -> 2-Methyl-4-amino-5-hydroxymethylpyrimidine diphosphate + ADP in the cytosol. phosphomethylpyrimidine kinase (EC 2.7.4.7), encoded by 1116154.3.2346_18.peg.
- 2-Methyl-4-amino-5-hydroxymethylpyrimidine diphosphate + 4-Methyl-5-(2-phosphoethyl)-thiazole + H+ -> Diphosphate + Thiamin monophosphate in the cytosol. thiamine-phosphate diphosphorylase (EC 2.5.1.3), encoded by ECP03023082_RS18445.
- H2O + Thiamin monophosphate -> phosphate + Thiamin in the cytosol. Thiamin Phosphatase (EC 3.1.3.1, 3.1.3.100, 3.1.3.2), no gene assigned.
- ATP + Thiamin -> ADP + H+ + Thiamin monophosphate in the cytosol. thiamine kinase (EC 2.7.1.89), encoded by ECP03023082_RS06825.
- ATP + Thiamin monophosphate -> ADP + Thiamine diphosphate in the cytosol. thiamine-phosphate kinase (EC 2.7.4.16), encoded by ECP03023082_RS02035.
- 2-Methyl-4-amino-5-hydroxymethylpyrimidine diphosphate + 4-Methyl-5-[2-(phosphonooxy)ethyl]-1,3-thiazole-2-carboxylate + 2 H+ <-> CO2 + Diphosphate + Thiamin monophosphate in the cytosol. Thiamine-phosphate diphosphorylase, encoded by 1116154.3.3697_5.peg.
- 5-amino-1-(5-phospho-D-ribosyl)imidazole + S-Adenosyl-L-methionine -> 4-Amino-2-methyl-5-phosphomethylpyrimidine + carbon monoxide + 5-Deoxyadenosine + Formate + 2 H+ + L-methionine in the cytosol. 4-amino-2-methyl-5-phosphomethylpyrimidine synthetase, encoded by 1116154.3.3695_16.peg or 1116154.3.3696_16.peg.
- 4-Methyl-5-(2-hydroxyethyl)-thiazole + ATP -> 4-Methyl-5-(2-phosphoethyl)-thiazole + ADP + H+ in the cytosol. hydroxyethylthiazole kinase (EC 2.7.1.50), encoded by ECP03023082_RS11730.
- 4-Amino-5-hydroxymethyl-2-methylpyrimidine + ATP -> 4-Amino-2-methyl-5-phosphomethylpyrimidine + ADP + H+ in the cytosol. hydroxymethylpyrimidine kinase (ATP) (EC 2.7.1.49), encoded by ECP03023082_RS11725.
- Adenylyl-[ThiS protein] + S-sulfanylcysteine-[IscS protein] + NADPH <-> AMP + HS-[IscS protein] + NADP+ + Thiocarboxy-[ThiS protein] in the cytosol. tRNA uracil 4-sulfurtransferase, encoded by 1116154.3.417_21.peg.
- 1-deoxy-D-xylulose 5-phosphate + Iminoglycine + Thiocarboxy-[ThiS protein] <-> 2-[(2R,5Z)-2-Carboxy-4-methylthiazol-5(2H)-ylidene]ethyl phosphate + 2 H2O + H+ + [ThiS protein] in the cytosol. Thiazole synthase, encoded by 1116154.3.3700.peg.
- ATP + L-cysteine + 1-deoxy-D-xylulose 5-phosphate + L-tyrosine -> 4-Hydroxy-benzyl alcohol + 4-Methyl-5-(2-phosphoethyl)-thiazole + L-alanine + AMP + CO2 + H2O + H+ + Diphosphate in the cytosol. thiazole phosphate synthesis, encoded by unknown gene and ECP03023082_RS18455 and ECP03023082_RS18450 and unknown genes and ECP03023082_RS18460.

Genes: 1116154.3.3695_16.peg, 1116154.3.3696_16.peg, 1116154.3.3700.peg, ECP03023082_RS11730, ECP03023082_RS11725, 1116154.3.2346_18.peg, 1116154.3.417_21.peg, ECP03023082_RS18455, ECP03023082_RS18450, ECP03023082_RS18460, ECP03023082_RS06825, ECP03023082_RS02035, ECP03023082_RS18445, 1116154.3.3697_5.peg

Subsystem: Thiamine metabolism